LPL_RA2 (Devlin-Moyer/macaw): Lipoic acid metabolism
Organism: Lactiplantibacillus plantarum WCFS1
3 reactions and 2 genes.

reaction | equation | compartment | EC | gene rule | PMID
ATP:lipoate adenylyltransferase | ATP + (R)-Lipoate ⇌ Diphosphate + Lipoyl-AMP | system | 6.3.1.20 | lp_2643 or lp_2734 | -
rxn07585 | Lipoyl-AMP + Apoprotein ⇌ AMP + Protein N6-(lipoyl)lysine | system | 6.3.1.20 | lp_2643 or lp_2734 | -
[lipoyl-carrier protein]-L-lysine:lipoate ligase (AMP-forming) | ATP + Apoprotein + (R)-Lipoate ⇌ Diphosphate + AMP + Protein N6-(lipoyl)lysine | system | 6.3.1.20 | lp_2643 or lp_2734 | -

Genes: lp_2643, lp_2734